AGORA2 Salmonella enterica subsp enterica serovar Agona str 57 A 08: Primary amine metabolism
Organism: Salmonella enterica subsp enterica serovar Agona str 57 A 08
3 reactions and 3 genes.

reaction | equation | compartment | EC | gene rule | PMID
OPMNHL: Octopamine hydro-lyase (deaminating) | p-Hydroxyphenylethanolamine <=> (4-hydroxyphenyl)acetaldehyde + Ammonium | cytosol | - | SA57_RS08135 or WP_001530644.1 | -
FTMAORi: NADH:trimethylamine-N-oxide oxidoreductase, irreversible | FAD + H2O + trimethylamine => FADH2 + H+ + Trimethylamine N-oxide | cytosol | - | SA57_RS00565 | -
NTMAORi: NADH:trimethylamine-N-oxide oxidorductase, irreversible | 2 H+ + NADH + Trimethylamine N-oxide => H2O + NAD+ + trimethylamine | cytosol | - | SA57_RS00565 | -

Genes: SA57_RS00565, SA57_RS08135, WP_001530644.1